GCA_900200035.1 (dienerlab/2026_strain_course): superoxide radicals degradation
Organism: an organism or community that the file does not name
5 reactions and 7 genes.

reaction | equation | compartment | EC | gene rule | PMID
hydrogen-peroxide:hydrogen-peroxide oxidoreductase | 2 H2O2 => 2 H2O + O2 | cytosol | 1.11.1.6, 1.11.1.21 | FZTC01000017_1_319 or FZTC01000019_1_267 or FZTC01000022_1_169 or FZTC01000022_1_50 | -
methanol:hydrogen-peroxide oxidoreductase | H2O2 + Methanol => 2 H2O + Formaldehyde | cytosol | 1.11.1.6, 1.11.1.21 | FZTC01000017_1_319 or FZTC01000019_1_267 or FZTC01000022_1_169 or FZTC01000022_1_50 | -
Hydorogen-peroxide:hydrogen-peroxide oxidoreductase | 3 O2 + 2 3-Hydroxyanthranilate => 3 H2O2 + Cinnavalininate | cytosol | 1.11.1.6, 1.11.1.21 | FZTC01000017_1_319 or FZTC01000019_1_267 or FZTC01000022_1_169 or FZTC01000022_1_50 | -
Hydorogen-peroxide:hydrogen-peroxide oxidoreductase | 4 O2 + 2 3-Hydroxyanthranilate => 2 H+ + 2 H2O2 + 2 O2- + Cinnavalininate | cytosol | 1.11.1.6, 1.11.1.21 | FZTC01000017_1_319 or FZTC01000019_1_267 or FZTC01000022_1_169 or FZTC01000022_1_50 | -
Superoxide:superoxide oxidoreductase | 2 H+ + 2 O2- => H2O2 + O2 | cytosol | 1.15.1.1 | FZTC01000006_1_55 or FZTC01000019_1_636 or FZTC01000019_1_645 | -